S67_minglc_871_04-11-2021 (andreas-wagner-uzh/community-assembly-2022): Galactose metabolism
Organism: an organism or community that the file does not name
3 reactions.
The model file names no subsystems; reactions are grouped by the subsystem or pathway that their identifiers have in BiGG, VMH, KEGG or MetaCyc, so a group may be only a fragment of its pathway.

1. Lactose galactohydrolase
   H2O + LACT => gal + ALPHA-D-GLUCOSE  (cytosol)

2. D-Galactose:NAD+ 1-oxidoreductase
   NAD + gal => NADH + H+ + D-Galactono-1,4-lactone  (cytosol)

3. D-Galactose:NAD+ 1-oxidoreductase
   NAD + gal <=> NADH + H+ + D-Galactono-1,5-lactone  (cytosol)